Path2Models BMID000000140764: Isoquinoline alkaloid biosynthesis
Organism: Thermosipho africanus (strain TCF52B)
2 reactions and 3 genes.
The model assigns no subsystems; reactions are grouped by the KEGG pathway of their KEGG reaction, so a group may be only a fragment of its pathway. Arrows are two-way because the pipeline did not curate directions.

1. L-tyrosine:2-oxoglutarate aminotransferase (MNXR32524_i), EC 2.6.1.1, 2.6.1.5, 2.6.1.57, 2.6.1.9
   2-oxoglutarate + L-tyrosine zwitterion <-> 3-(4-hydroxyphenyl)pyruvate + L-glutamate  (intracellular)
   Genes: THA_1465 or THA_761 or THA_1040

2. L-Tyrosine:oxygen oxidoreductase (deaminating) (MNXR14134_i), EC 1.4.3.2
   H(+) + H2O + dioxygen + L-tyrosine zwitterion <-> H(+) + NH4(+) + 3-(4-hydroxyphenyl)pyruvate + hydrogen peroxide  (intracellular)
   Genes: THA_1040 or THA_1465 or THA_761